One subsystem of 2702.154 (emmamglass/bacterialvaginosis_interactions), a genome-scale metabolic model of Gardnerella vaginalis: 9 reactions and 7 genes.
The model file names no subsystems; reactions are grouped by the subsystem or pathway that their identifiers have in BiGG, VMH, KEGG or MetaCyc, so a group may be only a fragment of its pathway.
The model names genes by KEGG entries, such as gvh:HMPREF9231_0309. These are probably homologs, not this organism's own genes.

1. CoA:apo-[acyl-carrier-protein] pantetheinephosphotransferase, EC 2.7.8.-, 2.7.8.7
   CoA + apo-ACP ⇌ Adenosine 3-5-bisphosphate + ACP  (cytosol)
   Genes: gvh:HMPREF9231_0309

2. (R)-Pantoate:NADP+ 2-oxidoreductase, EC 1.1.1.169
   Pantoate + NADP ⇌ 2-Dehydropantoate + NADPH + H+  (cytosol)
   Genes: gvh:HMPREF9231_0081

3. Acetolactate Synthase, EC 2.2.1.6
   2 Pyruvate + H+ → ALCTT + CO2  (cytosol)
   Genes: gvh:HMPREF9231_0674

4. ATP:pantothenate 4'-phosphotransferase, EC 2.7.1.33, 2.7.1.34
   Pantetheine + ATP ⇌ Phosphopantetheine + ADP + H+  (cytosol)
   Genes: gvh:HMPREF9231_0649

5. Pantetheine-Phosphate Adenylyltransferase, EC 2.7.7.3
   Phosphopantetheine + ATP → PPi + Dephospho-CoA  (cytosol)
   Genes: gvh:HMPREF9231_0402

6. Dephospho-Coa Kinase, EC 2.7.1.24
   Dephospho-CoA + ATP → ADP + CoA + H+  (cytosol)
   Genes: gva:HMPREF0424_0605 or gvh:HMPREF9231_0594

7. ATP:pantothenate 4'-phosphotransferase, EC 2.7.1.33
   N-Pantothenoylcysteine + ATP ⇌ (R)-4'-Phosphopantothenoyl-L-cysteine + ADP + H+  (cytosol)
   Genes: gvh:HMPREF9231_0649

8. (R)-pantetheine amidohydrolase, EC 3.5.1.92
   H2O + Pantetheine ⇌ PAN + Cysteamine  (cytosol)

9. ATP:pantothenate 4'-phosphotransferase, EC 2.7.1.33
   PAN + ATP ⇌ 4-phosphopantothenate + ADP + H+  (cytosol)
   Genes: gvh:HMPREF9231_0649

Subsystem: Pantothenate and CoA biosynthesis